Beta oxidation of odd-chain fatty acids (mitochondrial) in Homo sapiens
Subsystem of Generic genome-scale metabolic model of Homo sapiens (QuantitativeBiology/ai-hackathon-humangem), a genome-scale metabolic model of Homo sapiens. It holds 38 reactions and 11 genes.

1. medium-chain acyl-CoA dehydrogenase (heneicosanoyl-CoA) (MAR03170), EC 1.3.8.7, 1.3.8.8, 1.3.8.9, 1.3.99.-
   FAD + heneicosanoyl-CoA → (2E)-heneicosenoyl-CoA + FADH2  (mitochondria)
   Genes: ACADVL or ACADL or ACADM or ACAD9
   MetaNetX MNXR158622

2. hydroxyacyl-CoA dehydrogenase trifunctional multienzyme complex ((2E)-heneicosenoyl-CoA) (MAR03171), EC 4.2.1.17
   (2E)-heneicosenoyl-CoA + H2O → 3-hydroxyheneicosanoyl-CoA  (mitochondria)
   Genes: HADHA
   MetaNetX MNXR158481

3. 3-hydroxyacyl-CoA dehydrogenase (3-hydroxyheneicosanoyl-CoA) (MAR03172), EC 1.1.1.35, 1.1.1.211
   3-hydroxyheneicosanoyl-CoA + NAD+ → 3-oxoheneicosanoyl-CoA + H+ + NADH  (mitochondria)
   Genes: HSD17B10 and HADHA and HADH
   MetaNetX MNXR158623

4. acetyl-CoA C-acyltransferase (3-oxoheneicosanoyl-CoA) (MAR03173), EC 2.3.1.16, 1.1.1.211
   3-oxoheneicosanoyl-CoA + CoA → acetyl-CoA + nonadecanoyl-CoA  (mitochondria)
   Genes: HADHA and HADHB and ACAA2
   MetaNetX MNXR158624

5. medium-chain acyl-CoA dehydrogenase (nonadecanoyl-CoA) (MAR03174), EC 1.3.8.7, 1.3.8.8, 1.3.8.9, 1.3.99.-
   FAD + nonadecanoyl-CoA → (2E)-nonadecenoyl-CoA + FADH2  (mitochondria)
   Genes: ACADVL or ACADL or ACADM or ACAD9

6. hydroxyacyl-CoA dehydrogenase trifunctional multienzyme complex ((2E)-nonadecenoyl-CoA) (MAR03175), EC 4.2.1.17
   (2E)-nonadecenoyl-CoA + H2O → 3-hydroxynonadecanoyl-CoA  (mitochondria)
   Genes: HADHA

7. 3-hydroxyacyl-CoA dehydrogenase (3-hydroxynonadecanoyl-CoA) (MAR03176), EC 1.1.1.35, 1.1.1.211
   3-hydroxynonadecanoyl-CoA + NAD+ → 3-oxononadecanoyl-CoA + H+ + NADH  (mitochondria)
   Genes: HSD17B10 and HADHA and HADH
   MetaNetX MNXR158626

8. acetyl-CoA C-acyltransferase (3-oxononadecanoyl-CoA) (MAR03177), EC 2.3.1.16, 1.1.1.211
   3-oxononadecanoyl-CoA + CoA → acetyl-CoA + heptadecanoyl-CoA  (mitochondria)
   Genes: HADHA and HADHB and ACAA2
   MetaNetX MNXR158627

9. medium-chain acyl-CoA dehydrogenase (heptadecanoyl-CoA) (MAR03178), EC 1.3.8.7, 1.3.8.8, 1.3.8.9, 1.3.99.-
   FAD + heptadecanoyl-CoA → (2E)-heptadecenoyl-CoA + FADH2  (mitochondria)
   Genes: ACADVL or ACADL or ACADM or ACAD9
   Rhea 40863; MetaNetX MNXR158628

10. hydroxyacyl-CoA dehydrogenase trifunctional multienzyme complex ((2E)-heptadecenoyl-CoA) (MAR03179), EC 4.2.1.17
   (2E)-heptadecenoyl-CoA + H2O → 3-hydroxyheptadecanoyl-CoA  (mitochondria)
   Genes: HADHA
   MetaNetX MNXR158629

11. 3-hydroxyacyl-CoA dehydrogenase (3-hydroxyheptadecanoyl-CoA) (MAR03180), EC 1.1.1.35, 1.1.1.211
   3-hydroxyheptadecanoyl-CoA + NAD+ → 3-oxoheptadecanoyl-CoA + H+ + NADH  (mitochondria)
   Genes: HSD17B10 and HADHA and HADH
   MetaNetX MNXR158630

12. acetyl-CoA C-acyltransferase (3-oxoheptadecanoyl-CoA) (MAR03181), EC 2.3.1.16, 1.1.1.211
   3-oxoheptadecanoyl-CoA + CoA → acetyl-CoA + pentadecanoyl-CoA  (mitochondria)
   Genes: HADHA and HADHB and ACAA2

13. medium-chain acyl-CoA dehydrogenase (pentadecanoyl-CoA) (MAR03182), EC 1.3.8.7, 1.3.8.8, 1.3.8.9, 1.3.99.-
   FAD + pentadecanoyl-CoA → (2E)-pentadecenoyl-CoA + FADH2  (mitochondria)
   Genes: ACADVL or ACADL or ACADM or ACAD9

14. hydroxyacyl-CoA dehydrogenase trifunctional multienzyme complex ((2E)-pentadecenoyl-CoA) (MAR03183), EC 4.2.1.17
   (2E)-pentadecenoyl-CoA + H2O → 3-hydroxypentadecanoyl-CoA  (mitochondria)
   Genes: HADHA
   MetaNetX MNXR158633

15. 3-hydroxyacyl-CoA dehydrogenase (3-hydroxypentadecanoyl-CoA) (MAR03184), EC 1.1.1.35, 1.1.1.211
   3-hydroxypentadecanoyl-CoA + NAD+ → 3-oxopentadecanoyl-CoA + H+ + NADH  (mitochondria)
   Genes: HSD17B10 and HADHA and HADH
   MetaNetX MNXR158634

16. acetyl-CoA C-acyltransferase (3-oxopentadecanoyl-CoA) (MAR03185), EC 2.3.1.16, 1.1.1.211
   3-oxopentadecanoyl-CoA + CoA → acetyl-CoA + tridecanoyl-CoA  (mitochondria)
   Genes: HADHA and HADHB and ACAA2
   MetaNetX MNXR158635

17. medium-chain acyl-CoA dehydrogenase (tridecanoyl-CoA) (MAR03186), EC 1.3.8.7, 1.3.8.8, 1.3.8.9, 1.3.99.-
   FAD + tridecanoyl-CoA → (2E)-tridecenoyl-CoA + FADH2  (mitochondria)
   Genes: ACADVL or ACADL or ACADM or ACAD9
   MetaNetX MNXR158636

18. hydroxyacyl-CoA dehydrogenase trifunctional multienzyme complex ((2E)-tridecenoyl-CoA) (MAR03187), EC 4.2.1.17
   (2E)-tridecenoyl-CoA + H2O → 3-hydroxytridecanoyl-CoA  (mitochondria)
   Genes: HADHA
   MetaNetX MNXR158637

19. 3-hydroxyacyl-CoA dehydrogenase (3-hydroxytridecanoyl-CoA) (MAR03188), EC 1.1.1.35, 1.1.1.211
   3-hydroxytridecanoyl-CoA + NAD+ → 3-oxotridecanoyl-CoA + H+ + NADH  (mitochondria)
   Genes: HSD17B10 and HADHA and HADH
   MetaNetX MNXR158638

20. acetyl-CoA C-acyltransferase (3-oxotridecanoyl-CoA) (MAR03189), EC 2.3.1.16, 1.1.1.211
   3-oxotridecanoyl-CoA + CoA → acetyl-CoA + undecanoyl-CoA  (mitochondria)
   Genes: HADHA and HADHB and ACAA2
   MetaNetX MNXR158639

21. medium-chain acyl-CoA dehydrogenase (undecanoyl-CoA) (MAR03190), EC 1.3.8.7, 1.3.99.-
   FAD + undecanoyl-CoA → (2E)-undecenoyl-CoA + FADH2  (mitochondria)
   Genes: ACADM or ACAD9
   Rhea 40855; MetaNetX MNXR158640

22. enoyl-CoA hydratase ((2E)-undecenoyl-CoA) (MAR03191), EC 4.2.1.17
   (2E)-undecenoyl-CoA + H2O → 3-hydroxyundecanoyl-CoA  (mitochondria)
   Genes: HADHA or ECHS1

23. 3-hydroxyacyl-CoA dehydrogenase (3-hydroxyundecanoyl-CoA) (MAR03192), EC 1.1.1.35, 1.1.1.211
   3-hydroxyundecanoyl-CoA + NAD+ → 3-oxoundecanoyl-CoA + H+ + NADH  (mitochondria)
   Genes: HSD17B10 and HADHA and HADH

24. acetyl-CoA C-acyltransferase (3-oxoundecanoyl-CoA) (MAR03193), EC 2.3.1.16, 1.1.1.211
   3-oxoundecanoyl-CoA + CoA → acetyl-CoA + nonanoyl-CoA  (mitochondria)
   Genes: HADHA and HADHB and ACAA2
   MetaNetX MNXR158642

25. medium-chain acyl-CoA dehydrogenase (nonanoyl-CoA) (MAR03194), EC 1.3.8.7, 1.3.99.-
   FAD + nonanoyl-CoA → (2E)-nonenoyl-CoA + FADH2  (mitochondria)
   Genes: ACADM or ACAD9
   Rhea 40839; MetaNetX MNXR158643

26. enoyl-CoA hydratase ((2E)-nonenoyl-CoA) (MAR03195), EC 4.2.1.17
   (2E)-nonenoyl-CoA + H2O → 3-hydroxynonanoyl-CoA  (mitochondria)
   Genes: HADHA or ECHS1

27. 3-hydroxyacyl-CoA dehydrogenase (3-hydroxynonanoyl-CoA) (MAR03196), EC 1.1.1.35, 1.1.1.211
   3-hydroxynonanoyl-CoA + NAD+ → 3-oxononanoyl-CoA + H+ + NADH  (mitochondria)
   Genes: HSD17B10 and HADHA and HADH

28. acetyl-CoA C-acyltransferase (3-oxononanoyl-CoA) (MAR03197), EC 2.3.1.16, 1.1.1.211
   3-oxononanoyl-CoA + CoA → acetyl-CoA + heptanoyl-CoA  (mitochondria)
   Genes: HADHA and HADHB and ACAA2
   MetaNetX MNXR158645

29. medium-chain acyl-CoA dehydrogenase (heptanoyl-CoA) (MAR03198), EC 1.3.8.7, 1.3.99.-
   FAD + heptanoyl-CoA → (2E)-heptenoyl-CoA + FADH2  (mitochondria)
   Genes: ACADM or ACAD9
   MetaNetX MNXR158646

30. enoyl-CoA hydratase ((2E)-heptenoyl-CoA) (MAR03199), EC 4.2.1.17
   (2E)-heptenoyl-CoA + H2O → 3-hydroxyheptanoyl-CoA  (mitochondria)
   Genes: HADHA or ECHS1
   MetaNetX MNXR158647

31. 3-hydroxyacyl-CoA dehydrogenase (3-hydroxyheptanoyl-CoA) (MAR03200), EC 1.1.1.35, 1.1.1.211
   3-hydroxyheptanoyl-CoA + NAD+ → 3-oxoheptanoyl-CoA + H+ + NADH  (mitochondria)
   Genes: HSD17B10 and HADHA and HADH
   MetaNetX MNXR158648

32. acetyl-CoA C-acyltransferase (3-oxoheptanoyl-CoA) (MAR03201), EC 2.3.1.16, 1.1.1.211
   3-oxoheptanoyl-CoA + CoA → acetyl-CoA + pentanoyl-CoA  (mitochondria)
   Genes: HADHA and HADHB and ACAA2
   MetaNetX MNXR158649

33. acyl-CoA dehydrogenase short/branched chain (pentanoyl-CoA) (MAR03202), EC 1.3.8.5
   FAD + pentanoyl-CoA → (2E)-pentenoyl-CoA + FADH2  (mitochondria)
   Genes: ACADSB
   MetaNetX MNXR158650

34. enoyl-CoA hydratase, short chain ((2E)-pentenoyl-CoA) (MAR03203), EC 4.2.1.17
   (2E)-pentenoyl-CoA + H2O → 3-hydroxypentanoyl-CoA  (mitochondria)
   Genes: ECHS1
   MetaNetX MNXR190416

35. 3-hydroxyacyl-CoA dehydrogenase (3-hydroxypentanoyl-CoA) (MAR03204), EC 1.1.1.35, 1.1.1.211
   3-hydroxypentanoyl-CoA + NAD+ → 3-oxopentanoyl-CoA + H+ + NADH  (mitochondria)
   Genes: HSD17B10 and HADHA and HADH
   MetaNetX MNXR158651

36. acetyl-CoA:propanoyl-CoA 2-C-acetyltransferase (MAR03205), EC 2.3.1.16, 1.1.1.211
   3-oxopentanoyl-CoA + CoA → acetyl-CoA + propanoyl-CoA  (mitochondria)
   Genes: HADHA and HADHB and ACAA2
   MetaNetX MNXR189281

37. (10Z)-heptadecenoyl-CoA oxidation (MAR03396)
   (10Z)-heptadecenoyl-CoA + 7 CoA + 6 FAD + 7 H2O + 7 NAD+ → 7 acetyl-CoA + 6 FADH2 + 7 H+ + 7 NADH + propanoyl-CoA  (mitochondria)

38. 9-heptadecenoyl-CoA oxidation (MAR03397)
   9-heptadecenoyl-CoA + 7 CoA + 6 FAD + 7 H2O + 7 NAD+ → 7 acetyl-CoA + 6 FADH2 + 7 H+ + 7 NADH + propanoyl-CoA  (mitochondria)
   MetaNetX MNXR158683